AGORA2 Enterococcus faecalis RM3817: Galactose metabolism
Organism: Enterococcus faecalis RM3817
10 reactions and 17 genes.

1. 6-phospho-beta-galactosidase, EC 3.2.1.85
   H2O + Lactose 6-phosphate <=> 6-Phospho-D-galactose + D-glucose  (cytosol)

2. 6-phospho-beta-galactosidase, EC 3.2.1.85
   H2O + Lactose 6-phosphate <=> 6-Phospho-D-galactose + beta D-glucose  (cytosol)
   Genes: UO7_RS04485
   MetaNetX MNXR59466

3. galactose-6-phosphate isomerase, EC 5.3.1.26
   6-Phospho-D-galactose <=> D-Tagatose 6-phosphate  (cytosol)
   Genes: (UO7_RS10625 or UO7_RS04455) or (UO7_RS04460 or UO7_RS10620)
   MetaNetX MNXR55526

4. b-galactosidase, EC 3.2.1.23
   H2O + Lactose => D-Galactose + D-glucose  (cytosol)
   Genes: UO7_RS10525
   MetaNetX MNXR93705

5. Galactokinase, EC 2.7.1.6
   ATP + D-Galactose => ADP + D-galactopyranose 1-phosphate + H+  (cytosol)
   Genes: UO7_RS07270
   MetaNetX MNXR32659

6. Galactose-1-Phosphate Uridylyltransferase, EC 2.7.7.10, 2.7.7.64
   D-galactopyranose 1-phosphate + H+ + UTP <=> Diphosphate + UDP-D-galactose(2-)  (cytosol)
   Genes: UO7_RS13955 or UO7_RS07280
   Rhea 14212; KEGG R00502; MetaNetX MNXR100014

7. UDPglucose 4-Epimerase, EC 5.1.3.2
   UDPglucose <=> UDP-D-galactose(2-)  (cytosol)
   Genes: UO7_RS11730 or UO7_RS13960 or UO7_RS07275 or UO7_RS05120
   KEGG R00291; MetaNetX MNXR105057

8. UDPglucose-Hexose-1-Phosphate Uridylyltransferase, EC 2.7.7.12
   D-galactopyranose 1-phosphate + UDPglucose <=> D-Glucose 1-phosphate + UDP-D-galactose(2-)  (cytosol)
   KEGG R00955; MetaNetX MNXR105090

9. UTP-Glucose-1-Phosphate Uridylyltransferase, EC 2.7.7.9
   D-Glucose 1-phosphate + H+ + UTP <=> Diphosphate + UDPglucose  (cytosol)
   Genes: UO7_RS10250
   MetaNetX MNXR69105

10. Tagatose-bisphosphate aldolase, EC 4.1.2.40
   D-Tagatose 1,6-biphosphate <=> Dihydroxyacetone phosphate + Glyceraldehyde 3-phosphate  (cytosol)
   Genes: UO7_RS05390 or UO7_RS10535 or UO7_RS04470
   MetaNetX MNXR51075